Organism: Homo sapiens
Category: Metabolite Pathway / Metabolic

## Summary
A triglyceride (TG, triacylglycerol, TAG, or triacylglyceride) is an ester derived from glycerol and three fatty acids. Triglycerides are the main constituents of body fat in humans and other animals, as well as vegetable fat. They are also present in the blood to enable the bidirectional transference of adipose fat and blood glucose from the liver, and are a major component of human skin oils. (Wikipedia) De novo biosynthesis of triglycerides is also known as the phosphatidic acid pathway, and it is mainly associated with the liver and adipose tissue. All membrane-localized enzymes are coloured dark green in the image. First, dihydroxyacetone phosphate (or glycerone phosphate) from glycolysis is used by the cytosolic enzyme glycerol-3-phosphate dehydrogenase [NAD(+)] to synthesize sn-glycerol 3-phosphate. Second, the mitochondrial outer membrane enzyme glycerol-3-phosphate acyltransferase esterifies an acyl-group to the sn-1 position of sn-glycerol 3-phosphate to form 1-acyl-sn-glycerol 3-phosphate (lysophosphatidic acid or LPA). The next three steps are localized to the endoplasmic reticulum membrane. The enzyme 1-acyl-sn-glycerol-3-phosphate acyltransferase converts LPA into phosphatidic acid (1,2-diacyl-sn-glycerol 3-phosphate) by esterifying an acyl-group to the sn-2 position of the glycerol backbone. Next, magnesium-dependent phosphatidate phosphatase catalyzes the conversion of phosphatidic acid into diacylglycerol. Last, the enzyme diacylglycerol O-acyltransferase synthesizes triacylglycerol from diacylglycerol and a fatty acyl-CoA.

## Steps
1. NADH + Dihydroxyacetone phosphate + Hydrogen Ion => NAD + Glycerol 3-phosphate; catalyst: Glycerol-3-phosphate dehydrogenase [NAD(+)], cytoplasmic (GPD1)
2. Eicosanoyl-CoA + Glycerol 3-phosphate => Coenzyme A + LPA(20:0/0:0); catalyst: Glycerol-3-phosphate acyltransferase 1, mitochondrial (GPAM)
3. LPA(20:0/0:0) + Docosanoyl-CoA => Coenzyme A + PA(20:0/22:0); catalyst: 1-acyl-sn-glycerol-3-phosphate acyltransferase alpha (AGPAT1)
4. Water + PA(20:0/22:0) => Phosphate + DG(20:0/22:0/0:0); catalyst: Phosphatidate phosphatase LPIN1 (LPIN1)
5. Eicosanoyl-CoA + DG(20:0/22:0/0:0) => Coenzyme A + TG(20:0/22:0/20:0); catalyst: Diacylglycerol O-acyltransferase 1 (DGAT1)

## Linked pathways
Glycolysis via Dihydroxyacetone phosphate

## Proteins
Glycerol-3-phosphate acyltransferase 1, mitochondrial (GPAM, Q9HCL2); Glycerol-3-phosphate dehydrogenase [NAD(+)], cytoplasmic (GPD1, P21695); 1-acyl-sn-glycerol-3-phosphate acyltransferase alpha (AGPAT1, Q99943); Diacylglycerol O-acyltransferase 1 (DGAT1, O75907); Phosphatidate phosphatase LPIN1 (LPIN1, Q14693)

## Metabolites
Coenzyme A; DG(20:0/22:0/0:0); Dihydroxyacetone phosphate; Docosanoyl-CoA; Eicosanoyl-CoA; Glycerol 3-phosphate; Hydrogen Ion; LPA(20:0/0:0); NAD; NADH; PA(20:0/22:0); Phosphate; TG(20:0/22:0/20:0); Water

## References
PMID 18238778, PMID 21873652, PMID 16214399, PMID 8944226, PMID 24549054, PMID 7772607, PMID 14702039, PMID 17974005

Pathway: De Novo Triacylglycerol Biosynthesis TG(20:0/22:0/20:0) (SMP0018975, PW019850)